Beta-alanine metabolism in Salmonella enterica subsp enterica serovar Enteritidis str 81 2625
Subsystem of AGORA2 Salmonella enterica subsp enterica serovar Enteritidis str 81 2625, a genome-scale metabolic model of Salmonella enterica subsp enterica serovar Enteritidis str 81 2625, version 2.01. It holds 4 reactions and 3 genes.

- 4-Aminobutanal + H2O + NAD+ → 4-Aminobutanoate + 2 H+ + NADH in the cytosol. Aminobutyraldehyde Dehydrogenase (EC 1.2.1.-, 1.2.1.19, 1.2.1.3), encoded by SEEE2625_RS43250 or SEEE2625_RS46355.
- 4-Aminobutanal + H2O + NADP+ ⇌ 4-Aminobutanoate + 2 H+ + NADPH in the cytosol. 4-Aminobutyraldehyde:nad[c]+ oxidoreductase (EC 1.2.1.3), encoded by SEEE2625_RS43250.
- L-aspartate + H+ → beta-alanine + CO2 in the cytosol. Aspartate 1-Decarboxylase (EC 4.1.1.11, 4.1.1.15), encoded by 1079475.3.1284.peg.
- beta-Aminopropion aldehyde + H2O + NAD+ → beta-alanine + 2 H+ + NADH in the cytosol. Beta-Aminopropion Aldehyde:NAD+ Oxidoreductase, encoded by SEEE2625_RS43250.

Genes: SEEE2625_RS43250, SEEE2625_RS46355, 1079475.3.1284.peg